Methionine and cysteine metabolism in Streptococcus agalactiae BSU92
Subsystem of AGORA2 Streptococcus agalactiae BSU92, a genome-scale metabolic model of Streptococcus agalactiae BSU92, version 2.01. It holds 24 reactions and 30 genes.

1. homoserine O-trans-acetylase, EC 2.3.1.31
   Acetyl-CoA + L-homoserine ⇌ O-Acetyl-L-homoserine + Coenzyme A  (cytosol)

2. O-Acetyl-L-homoserine acetate-lyase, EC 2.5.1.49
   O-Acetyl-L-homoserine + Reduced thioredoxin + thiosulfate(2-) ⇌ Acetate + proton + L-homocysteine + Sulfite + Oxidized thioredoxin  (cytosol)

3. cysteine synthase (Thiosulfate), EC 2.5.1.47
   O-Acetyl-L-serine + Reduced thioredoxin + thiosulfate(2-) ⇌ Acetate + L-cysteine + proton + Sulfite + Oxidized thioredoxin  (cytosol)
   Genes: SAG0108_RS117930

4. Cysteine Desulfhydrase, EC 4.4.1.1
   L-cysteine + Water → Hydrogen sulfide + Ammonium + Pyruvate  (cytosol)
   Genes: WP_000568324.1 or SAG0108_RS121045

5. cysteine synthase, EC 2.5.1.47
   O-Acetyl-L-serine + Hydrogen sulfide → Acetate + L-cysteine + proton  (cytosol)
   Genes: 1154832.3.681_5.peg

6. 3-sulfolactate bisulfite-lyase
   3-Sulfolactate ⇌ proton + Pyruvate + Sulfite  (cytosol)
   Genes: gloA or SAG0108_RS112535

7. 3-Mercaptopyruvate:Cyanide Sulfurtransferase, EC 2.8.1.2
   3-mercaptopyruvate + Sulfite → Pyruvate + thiosulfate(2-)  (cytosol)
   Genes: WP_000009961.1 or SAG0108_RS120865

8. L-methionine-S-oxide reductase, reversible, EC 1.8.4.13, 1.8.4.14
   L-Methionine Sulfoxide + Reduced thioredoxin ⇌ Water + L-methionine + Oxidized thioredoxin  (cytosol)
   Genes: SAG0108_RS112660

9. Methionine Adenosyltransferase, EC 2.5.1.6
   ATP + Water + L-methionine → S-Adenosyl-L-methionine + hydrogenphosphate + Diphosphate  (cytosol)
   Genes: SAG0108_RS115755

10. Methyltransferase, EC 2.1.1.-
   5 Methyltetrahydropteroyltri L glutamate + S-Adenosyl-L-homocysteine + proton ⇌ S-Adenosyl-L-methionine + Tetrahydropteroyltri L glutamate  (cytosol)
   Genes: WP_000241559.1 or SAG0108_RS114820

11. S-adenosyl-L-methionine:S-adenosyl-L-methionine 3-amino-3-carboxypropyltransferase
   3 S-Adenosyl-L-methionine ⇌ 3 5-Methylthioadenosine + 4 proton + Nicotianamine  (cytosol)
   Genes: SAG0108_RS117930

12. homocysteine S-methyltransferase, EC 2.1.1.10
   S-Adenosyl-L-methionine + L-homocysteine → S-Adenosyl-L-homocysteine + proton + L-methionine  (cytosol)
   Genes: 1154832.3.416.peg

13. Adenosylhomocysteinase, EC 3.3.1.1
   S-Adenosyl-L-homocysteine + Water ⇌ Adenosine + L-homocysteine  (cytosol)
   Genes: WP_000158740.1 or WP_000128173.1 or SAG0108_RS113325

14. Cystathionine Beta-Synthase, EC 4.2.1.22
   L-homocysteine + L-serine → L-cystathionine + Water  (cytosol)
   Genes: 1154832.3.681_5.peg

15. cystathionine b-lyase, EC 4.4.1.8
   L-cystathionine + Water → L-homocysteine + Ammonium + Pyruvate  (cytosol)
   Genes: 1154832.3.37_18.peg

16. Homocysteine Methyltransferase, EC 2.1.1.10
   L-homocysteine + S-Methyl-L-methionine → proton + 2 L-methionine  (cytosol)
   Genes: SAG0108_RS119225 or WP_000532330.1

17. 5-MethyltetrahydrofolateL-homocysteine S-methyltransferase, EC 2.1.1.13
   5-Methyltetrahydrofolate + L-homocysteine ⇌ proton + L-methionine + 5,6,7,8-Tetrahydrofolate  (cytosol)

18. 5 methyltetrahydropteroyltriglutamate homocysteine S methyltransferase, EC 2.1.1.14
   5 Methyltetrahydropteroyltri L glutamate + L-homocysteine → L-methionine + Tetrahydropteroyltri L glutamate  (cytosol)
   Genes: 1154832.3.1322_18.peg

19. S-adenosylhomocysteine nucleosidase reversible, EC 3.2.2.9
   S-Adenosyl-L-homocysteine + Water ⇌ Adenine + S-Ribosyl-L-homocysteine  (cytosol)
   Genes: SAG0108_RS112770 and SAG0108_RS112770

20. S-ribosylhomocysteine cleavage enzyme, EC 4.4.1.21
   S-Ribosyl-L-homocysteine → 4,5-dihydroxy-2,3-pentanedione + L-homocysteine  (cytosol)
   Genes: WP_000159885.1 or SAG0108_RS118070

21. 3-Mercaptolactate:NAD+ Oxidoreductase, EC 1.1.1.27
   3-Mercaptolactate + Nicotinamide adenine dinucleotide ⇌ proton + 3-mercaptopyruvate + Nicotinamide adenine dinucleotide - reduced  (cytosol)
   Genes: WP_000197060.1 or QOR44_RS04470 or SAG0108_RS115140 or SAG0108_RS115285

22. 3-Mercaptopyruvate Sulfurtransferase, EC 2.8.1.2
   hydrogen cyanide + 3-mercaptopyruvate → proton + Pyruvate + thiocyanate  (cytosol)
   Genes: WP_000009961.1 or SAG0108_RS120865

23. Serine acetyltransferase (EC 2.3.1.30)
   Acetyl-CoA + L-serine → O-Acetyl-L-serine + Coenzyme A  (cytosol)
   Genes: 1154832.3.489_1.peg

24. L-Serine Ammonia-Lyase Ec:4.3.1.17
   L-serine → Ammonium + Pyruvate  (cytosol)
   Genes: SAG0108_RS117680 and SAG0108_RS117675

Genes: WP_000241559.1, SAG0108_RS114820, WP_000158740.1, WP_000128173.1, SAG0108_RS113325, SAG0108_RS112770, SAG0108_RS117930, WP_000568324.1, SAG0108_RS121045, 1154832.3.681_5.peg, 1154832.3.37_18.peg, 1154832.3.416.peg, SAG0108_RS119225, WP_000532330.1, WP_000009961.1, SAG0108_RS120865, WP_000197060.1, QOR44_RS04470, SAG0108_RS115140, SAG0108_RS115285, SAG0108_RS115755, SAG0108_RS112660, 1154832.3.1322_18.peg, WP_000159885.1, SAG0108_RS118070, 1154832.3.489_1.peg, gloA, SAG0108_RS112535, SAG0108_RS117680, SAG0108_RS117675